SRR9220777.asm1 (Gibbons-Lab/2021_microbiome_course_data): Reactions with no subsystem
Organism: an organism or community that the file does not name
40 reactions and 25 genes.

1. Aryl alcohol dehydrogenase (AALDH)
   Nicotinamide adenine dinucleotide - reduced + Phenylacetaldehyde <-> Nicotinamide adenine dinucleotide + Phenylethyl alcohol  (cytosol)
   Genes: k141_15_153

2. Phosphomethylpyrimidine synthase (AHMMPS2)
   5-amino-1-(5-phospho-D-ribosyl)imidazole + S-Adenosyl-L-methionine -> 4-Amino-2-methyl-5-phosphomethylpyrimidine + Carbon monoxide + 5'-Deoxyadenosine + Formate + H+ + L-Methionine  (cytosol)
   Genes: k141_15_195

3. 4-amino-5-hydroxymethyl-2-methylpyrimidine 5-phosphotransferase (ATP) (AHMMPDPT)
   4-Amino-2-methyl-5-phosphomethylpyrimidine + ATP -> 2-Methyl-4-amino-5-hydroxymethylpyrimidine diphosphate + ADP + H+  (cytosol)

4. Biomass reaction (Growth)
   0.000223 10-Formyltetrahydrofolate + 0.513689 L-Alanine + 0.000223 S-Adenosyl-L-methionine + 0.295792 L-Arginine + 0.241055 L-Asparagine + 0.241055 L-Aspartate + 54.1248 ATP + 0.005205 Calcium + 0.005205 Chloride + 0.000576 Coenzyme A + 0.0001 Co2+ + 0.133508 CTP + 0.000709 Copper + 0.09158 L-Cysteine + 0.026166 DATP + 0.027017 DCTP + 0.027017 DGTP + 0.026166 DTTP + 0.000223 Flavin adenine dinucleotide oxidized + 0.006715 Fe2+ + 0.007808 Iron (Fe3+) + 0.26316 L-Glutamine + 0.26316 L-Glutamate + 0.612638 Glycine + 0.215096 GTP + 48.6015 H2O + 0.094738 L-Histidine + 0.290529 L-Isoleucine + 0.195193 Potassium + 0.450531 L-Leucine + 0.343161 L-Lysine + 0.153686 L-Methionine + 0.008675 Magnesium + 0.000223 5,10-Methylenetetrahydrofolate + 0.000691 Manganese + 0.0001 Menaquinol 8 + 0.001831 Nicotinamide adenine dinucleotide + 0.000447 Nicotinamide adenine dinucleotide phosphate + 0.185265 L-Phenylalanine + 0.221055 L-Proline + 0.000223 Pyridoxal 5'-phosphate + 0.000223 Riboflavin C17H20N4O6 + 0.215792 L-Serine + 0.004338 Sulfate + 0.000223 5,6,7,8-Tetrahydrofolate + 0.000223 Thiamine diphosphate + 0.253687 L-Threonine + 0.056843 L-Tryptophan + 0.137896 L-Tyrosine + 0.1 Undecaprenyl-diphospho-N-acetylmuramoyl-(N-acetylglucosamine)-L-ala-D-glu-meso-2,6-diaminopimeloyl-D-ala-D-ala + 0.144104 UTP + 0.423162 L-Valine + 0.000341 Zinc -> 53.95 ADP + 53.95 H+ + 53.9457 Phosphate + 0.773903 Diphosphate  (cytosol)

5. Phosphoribosylaminoimidazole carboxylase (AIRCra)
   5-amino-1-(5-phospho-D-ribosyl)imidazole + ATP + CO2 + H2O -> 5-Carboxyamino-1-(5-phospho-D-ribosyl)imidazole + ADP + 2 H+ + Phosphate  (cytosol)
   Genes: k141_15_492

6. Phosphoribosylaminoimidazole carboxymutase (AIRCrb)
   5-Carboxyamino-1-(5-phospho-D-ribosyl)imidazole -> 5-amino-1-(5-phospho-D-ribosyl)imidazole-4-carboxylate  (cytosol)
   Genes: k141_15_493

7. Anthranilate synthase (NH3) (ANSN)
   Chorismate + Ammonia -> Anthranilate + H2O + Pyruvate  (cytosol)
   Genes: k141_15_80 and k141_20_36

8. Pyruvate acetaldehydetransferase (decarboxylating) (ACLSa_1)
   2 H+ + Pyruvate + Thiamine diphosphate -> 2-(alpha-Hydroxyethyl)thiamine diphosphate + CO2  (cytosol)
   Genes: k141_21_249 and k141_21_250

9. 2-aceto-2-hydroxybutanoate synthase (ACHBS2)
   2-(alpha-Hydroxyethyl)thiamine diphosphate + 2-Oxobutanoate -> (S)-2-Aceto-2-hydroxybutanoate + H+ + Thiamine diphosphate  (cytosol)
   Genes: k141_21_249 and k141_21_250

10. PDC
   2-(alpha-Hydroxyethyl)thiamine diphosphate <-> Acetaldehyde + Thiamine diphosphate  (cytosol)

11. Acetolactate synthase (ACLSb_1)
   2-(alpha-Hydroxyethyl)thiamine diphosphate + Pyruvate -> (S)-2-Acetolactate + H+ + Thiamine diphosphate  (cytosol)
   Genes: k141_21_249 and k141_21_250

12. L-asparaginase (ASNN_1)
   L-Asparagine + H2O -> L-Aspartate + H+ + Ammonia  (cytosol)
   Genes: k141_14_163

13. CTP synthase (NH3) (CTPS1_2)
   ATP + Ammonia + UTP -> ADP + CTP + H+ + Phosphate  (cytosol)
   Genes: k141_15_260

14. Cysteine lyase (nadph) (CYSLY3)
   L-Cysteine + H+ + Nicotinamide adenine dinucleotide phosphate - reduced -> L-Alanine + Hydrogen sulfide + Nicotinamide adenine dinucleotide phosphate  (cytosol)
   Genes: k141_15_255

15. FGFT
   N2-Formyl-N1-(5-phospho-D-ribosyl)glycinamide + 2 H+ + 5,6,7,8-Tetrahydrofolate -> N1-(5-Phospho-D-ribosyl)glycinamide + H2O + 5,10-Methenyltetrahydrofolate  (cytosol)
   Genes: k141_15_476

16. Flavodoxin reductase (NADPH) (FLDR), EC 1.19.1.1
   Flavodoxin (oxidized) - obsolete + H+ + Nicotinamide adenine dinucleotide phosphate - reduced -> Flavodoxin (reduced) - obsolete + Nicotinamide adenine dinucleotide phosphate  (cytosol)

17. Glutamine synthetase (GLNS_1)
   ATP + L-Glutamate + Ammonia -> ADP + L-Glutamine + Phosphate  (cytosol)
   Genes: k141_12_55

18. Glutamyl tRNA synthetase (GLUTRS_2)
   ATP + L-Glutamate + TRNA (Glu) -> AMP + L-Glutamyl-tRNA(Glu) + Diphosphate  (cytosol)
   Genes: k141_21_287

19. Glycine oxidase (GOX)
   Glycine + H2O + O2 -> Glyoxylate + Hydrogen peroxide + H+ + Ammonia  (cytosol)
   Genes: k141_20_87

20. Glutaredoxin reductase (GRXR), EC 1.8.4.2
   Glutaredoxin (oxidized) + 2 Reduced glutathione -> Glutaredoxin (reduced) + Oxidized glutathione  (cytosol)

21. Carboxylic acid dissociation (H2CO3D2)
   H+ + Bicarbonate <-> Carbonic acid  (cytosol)
   Genes: none (spontaneous)

22. Histidinol dehydrogenase (HISTDa_1)
   L-Histidinol + Nicotinamide adenine dinucleotide -> 2 H+ + L-Histidinal + Nicotinamide adenine dinucleotide - reduced  (cytosol)
   Genes: k141_14_112

23. Histidinal dehydrogenase (HISTDb_1)
   H2O + L-Histidinal + Nicotinamide adenine dinucleotide -> H+ + L-Histidine + Nicotinamide adenine dinucleotide - reduced  (cytosol)
   Genes: k141_14_112

24. 2C-methyl-D-erythritol 2,4 cyclodiphosphate dehydratase (FRDX) (MECDPDH3_syn)
   2-C-methyl-D-erythritol 2,4-cyclodiphosphate + 2 Reduced ferredoxin + H+ -> 2 Oxidized ferredoxin + 1-hydroxy-2-methyl-2-(E)-butenyl 4-diphosphate + H2O  (cytosol)
   Genes: k141_14_148

25. Metb1 (rev) (METB2)
   O Acetyl L homoserine + L-Cysteine <-> Acetate + L-Cystathionine + H+  (cytosol)
   Genes: k141_15_503

26. NADH peroxidase (NADHPO), EC 1.11.1.1
   Hydrogen peroxide + H+ + Nicotinamide adenine dinucleotide - reduced -> 2 H2O + Nicotinamide adenine dinucleotide  (cytosol)
   Genes: k141_13_32 or (k141_13_31 and k141_13_32)

27. Phosphonate hydrogenase (periplasm) (PPTHpp)
   H2O + Phosphonate -> Hydrogen + Phosphate  (periplasm)
   Genes: k141_17_21

28. L-threonine deaminase (THRD_L_1)
   L-Threonine -> 2-Oxobutanoate + H+ + Ammonia  (cytosol)
   Genes: k141_22_10

29. Thiazole phosphate synthesis (THZPSN2)
   S-Adenosyl-L-methionine + ATP + L-Cysteine + 1-deoxy-D-xylulose 5-phosphate + Nicotinamide adenine dinucleotide phosphate - reduced + L-Tyrosine -> 4-Methyl-5-(2-phosphoethyl)-thiazole + L-Alanine + AMP + CO2 + 4-Cresol + 5'-Deoxyadenosine + 2 H2O + H+ + L-Methionine + Nicotinamide adenine dinucleotide phosphate + Diphosphate  (cytosol)
   Genes: k141_20_87

30. Tryptophan synthase (TRPS3_1)
   C'-(3-Indolyl)-glycerol 3-phosphate -> Glyceraldehyde 3-phosphate + Indole  (cytosol)
   Genes: k141_15_81 and k141_15_82

31. Tryptophan synthase (TRPS2_1)
   Indole + L-Serine <-> H2O + L-Tryptophan  (cytosol)
   Genes: k141_15_81 and k141_15_82

32. Aromatic amino acid aminotransferase phenylalanine (araphe3)
   Indolepyruvate + L-Phenylalanine <-> Phenylpyruvate + L-Tryptophan  (cytosol)
   Genes: k141_21_221

33. Aromatic amino acid aminotransferase phenylalanine (araphe1)
   4-Methyl-2-oxopentanoate + L-Phenylalanine <-> L-Leucine + Phenylpyruvate  (cytosol)
   Genes: k141_21_221

34. Aromatic amino acid aminotransferase tryptophan (aratry1)
   4-Methyl-2-oxopentanoate + L-Tryptophan <-> Indolepyruvate + L-Leucine  (cytosol)
   Genes: k141_21_221

35. Aromatic amino acid aminotransferase tryptophan (aratry2)
   (S)-3-Methyl-2-oxopentanoate + L-Tryptophan <-> L-Isoleucine + Indolepyruvate  (cytosol)
   Genes: k141_21_221

36. Aromatic amino acid aminotransferase phenylalanine (araphe2)
   (S)-3-Methyl-2-oxopentanoate + L-Phenylalanine <-> L-Isoleucine + Phenylpyruvate  (cytosol)
   Genes: k141_21_221

37. Aromatic amino acid aminotransferase tyrosine (aratyr2)
   (S)-3-Methyl-2-oxopentanoate + L-Tyrosine <-> 3-(4-Hydroxyphenyl)pyruvate + L-Isoleucine  (cytosol)
   Genes: k141_21_221

38. Aromatic amino acid aminotransferase tyrosine (aratyr1)
   4-Methyl-2-oxopentanoate + L-Tyrosine <-> 3-(4-Hydroxyphenyl)pyruvate + L-Leucine  (cytosol)
   Genes: k141_21_221

39. Aromatic amino acid aminotransferase tyrosine (aratyr3)
   Phenylpyruvate + L-Tyrosine <-> 3-(4-Hydroxyphenyl)pyruvate + L-Phenylalanine  (cytosol)
   Genes: k141_21_221

40. Aromatic amino acid aminotransferase tyrosine (aratyr4)
   Indolepyruvate + L-Tyrosine <-> 3-(4-Hydroxyphenyl)pyruvate + L-Tryptophan  (cytosol)
   Genes: k141_21_221